Cofactor and Prosthetic Group Biosynthesis in an organism or community that the file does not name
Subsystem of E. coli iJR904 (bioasp/meneco-pp), a genome-scale metabolic model of an organism or community that the file does not name. It holds 218 reactions.
The model file names no subsystems; reactions are grouped by the subsystem or pathway that their identifiers have in BiGG, VMH, KEGG or MetaCyc, so a group may be only a fragment of its pathway.

1. Acyl-carrier protein synthase (ACPS1), EC 2.7.8.7
   Apoprotein + CoA -> H+ + ACP + Adenosine 3',5'-bisphosphate  (cytosol)

2. 4-amino-4-deoxychorismate synthase (ADCS), EC 2.6.1.85
   Chorismate + gln-L -> glu-L + 4-amino-4-deoxychorismate  (cytosol)

3. 4-aminobenzoate synthase (ADCL), EC 4.1.3.38
   4-amino-4-deoxychorismate -> Pyruvate + H+ + 4-Aminobenzoate  (cytosol)

4. Dihydropteroate synthase (DHPS2), EC 2.5.1.15
   4-Aminobenzoate + 6-hydroxymethyl-dihydropterin pyrophosphate -> Diphosphate + Dihydropteroate  (cytosol)

5. Dihydrofolate synthase (DHFS), EC 6.3.2.12, 6.3.2.17
   ATP C10H12N5O13P3 + Dihydropteroate + glu-L -> ADP C10H12N5O10P2 + H+ + 7,8-Dihydrofolate + Phosphate  (cytosol)

6. Dihydrofolate reductase (DHFR), EC 1.5.1.3
   7,8-Dihydrofolate + H+ + NADPH <-> NADP+ + 5,6,7,8-Tetrahydrofolate  (cytosol)

7. 1-deoxy-D-xylulose 5-phosphate synthase (DXPS), EC 2.2.1.7
   Glyceraldehyde 3-phosphate + H+ + Pyruvate -> CO2 + 1-deoxy-D-xylulose 5-phosphate  (cytosol)

8. 1-deoxy-D-xylulose reductoisomerase (DXPRIi), EC 1.1.1.267
   1-deoxy-D-xylulose 5-phosphate + H+ + NADPH -> NADP+ + 2-C-methyl-D-erythritol 4-phosphate  (cytosol)

9. 2-C-methyl-D-erythritol 4-phosphate cytidylyltransferase (MEPCT), EC 2.7.7.60
   2-C-methyl-D-erythritol 4-phosphate + CTP C9H12N3O14P3 + H+ -> 4-(cytidine 5'-diphospho)-2-C-methyl-D-erythritol + Diphosphate  (cytosol)

10. 4-(cytidine 5'-diphospho)-2-C-methyl-D-erythritol kinase (CDPMEK), EC 2.7.1.148
   4-(cytidine 5'-diphospho)-2-C-methyl-D-erythritol + ATP C10H12N5O13P3 -> ADP C10H12N5O10P2 + H+ + 2-phospho-4-(cytidine 5'-diphospho)-2-C-methyl-D-erythritol  (cytosol)

11. 2-C-methyl-D-erythritol 2,4-cyclodiphosphate synthase (MECDPS), EC 4.6.1.12
   2-phospho-4-(cytidine 5'-diphospho)-2-C-methyl-D-erythritol -> CMP C9H12N3O8P + 2-C-methyl-D-erythritol 2,4-cyclodiphosphate  (cytosol)

12. 2C-methyl-D-erythritol 2,4 cyclodiphosphate dehydratase (MECDPDH5)
   2-C-methyl-D-erythritol 2,4-cyclodiphosphate + 2 Flavodoxin reduced + H+ -> 2 Flavodoxin semi oxidized + H2O + 1-hydroxy-2-methyl-2-(E)-butenyl 4-diphosphate  (cytosol)

13. 1-hydroxy-2-methyl-2-(E)-butenyl 4-diphosphate reductase (dmpp) (DMPPS), EC 1.17.1.2
   H+ + 1-hydroxy-2-methyl-2-(E)-butenyl 4-diphosphate + NADH -> Dimethylallyl diphosphate + H2O + NAD+  (cytosol)

14. Dimethylallyltranstransferase (DMATT), EC 2.5.1.1
   Dimethylallyl diphosphate + Isopentenyl diphosphate -> Diphosphate + Geranyl diphosphate  (cytosol)

15. Geranyltranstransferase (GRTT), EC 2.5.1.10
   Geranyl diphosphate + Isopentenyl diphosphate -> Farnesyl diphosphate + Diphosphate  (cytosol)

16. Heme O synthase (HEMEOS), EC 2.5.1.-
   Farnesyl diphosphate + H2O + Protoheme C34H30FeN4O4 -> Diphosphate + Heme O C49H56FeN4O5  (cytosol)

17. Octaprenyl pyrophosphate synthase (OCTDPS), EC 2.5.1.90
   Farnesyl diphosphate + 5 Isopentenyl diphosphate -> All-trans-Octaprenyl diphosphate + 5 Diphosphate  (cytosol)

18. 1,4-dihydroxy-2-naphthoate octaprenyltransferase (DHNAOT4), EC 2.5.1.74
   1,4-Dihydroxy-2-naphthoate + H+ + All-trans-Octaprenyl diphosphate -> CO2 + 2-Demethylmenaquinol 8 + Diphosphate  (cytosol)

19. S-adenosylmethione:2-demthylmenaquinole methyltransferase (menaquinone 8) (AMMQLT8), EC 2.1.1.163
   2-Demethylmenaquinol 8 + S-Adenosyl-L-methionine -> H+ + Menaquinol 8 + S-Adenosyl-L-homocysteine  (cytosol)

20. Hydroxybenzoate octaprenyltransferase (HBZOPT), EC 2.5.1.39
   4-Hydroxybenzoate + All-trans-Octaprenyl diphosphate -> 3-Octaprenyl-4-hydroxybenzoate + Diphosphate  (cytosol)

21. Octaprenyl-hydroxybenzoate decarboxylase (OPHBDC), EC 4.1.1.98
   3-Octaprenyl-4-hydroxybenzoate + H+ -> CO2 + 2-Octaprenylphenol  (cytosol)

22. 2-Octaprenylphenol hydroxylase (OPHHX)
   2-Octaprenylphenol + 0.5 O2 -> 2-Octaprenyl-6-hydroxyphenol  (cytosol)

23. 2-octaprenyl-6-hydroxyphenol methylase (OHPHM), EC 2.1.1.222
   2-Octaprenyl-6-hydroxyphenol + S-Adenosyl-L-methionine -> H+ + 2-Octaprenyl-6-methoxyphenol + S-Adenosyl-L-homocysteine  (cytosol)

24. 2-octaprenyl-6-methoxyphenol hydroxylase (OMPHHX)
   2-Octaprenyl-6-methoxyphenol + 0.5 O2 -> 2-Octaprenyl-6-methoxy-1,4-benzoquinol  (cytosol)

25. 2-Octaprenyl-6-methoxy-benzoquinol methylase (OMBZLM), EC 2.1.1.201
   2-Octaprenyl-6-methoxy-1,4-benzoquinol + S-Adenosyl-L-methionine -> H+ + 2-Octaprenyl-3-methyl-6-methoxy- 1,4-benzoquinol + S-Adenosyl-L-homocysteine  (cytosol)

26. 2-Octaprenyl-3-methyl-6-methoxy-1,4-benzoquinol hydroxylase (OMMBLHX)
   2-Octaprenyl-3-methyl-6-methoxy- 1,4-benzoquinol + 0.5 O2 -> 2-Octaprenyl-3-methyl-5-hydroxy-6-methoxy-1,4-benzoquinol  (cytosol)

27. 3-Dimethylubiquinonol 3-methyltransferase (DMQMT), EC 2.1.1.64
   2-Octaprenyl-3-methyl-5-hydroxy-6-methoxy-1,4-benzoquinol + S-Adenosyl-L-methionine -> H+ + Ubiquinol-8 + S-Adenosyl-L-homocysteine  (cytosol)

28. 2-Octaprenyl-3-methyl-6-methoxy-1,4-benzoquinol hydroxylase (anaerobic) (OMMBLHX3)
   2-Octaprenyl-3-methyl-6-methoxy- 1,4-benzoquinol + 2 ATP C10H12N5O13P3 + 3 H2O + NAD+ -> 2 ADP C10H12N5O10P2 + 3 H+ + 2-Octaprenyl-3-methyl-5-hydroxy-6-methoxy-1,4-benzoquinol + 2 Phosphate + NADH  (cytosol)

29. 2-octaprenyl-6-methoxyphenol hydroxylase (anaerobic) (OMPHHX3)
   2-Octaprenyl-6-methoxyphenol + 2 ATP C10H12N5O13P3 + 3 H2O + NAD+ -> 2 ADP C10H12N5O10P2 + 3 H+ + 2-Octaprenyl-6-methoxy-1,4-benzoquinol + 2 Phosphate + NADH  (cytosol)

30. 2-Octaprenylphenol hydroxylase (anaerobic) (OPHHX3)
   2-Octaprenylphenol + 2 ATP C10H12N5O13P3 + 3 H2O + NAD+ -> 2 ADP C10H12N5O10P2 + 3 H+ + 2 Phosphate + 2-Octaprenyl-6-hydroxyphenol + NADH  (cytosol)

31. Undecaprenyl diphosphate synthase (UDCPDPS), EC 2.5.1, 2.5.1.31, 2.5.1.
   Farnesyl diphosphate + 8 Isopentenyl diphosphate -> Undecaprenyl diphosphate + 8 Diphosphate  (cytosol)

32. Isopentenyl-diphosphate D-isomerase (IPDDI), EC 5.3.3.2
   Isopentenyl diphosphate <-> Dimethylallyl diphosphate  (cytosol)

33. 1-hydroxy-2-methyl-2-(E)-butenyl 4-diphosphate reductase (ipdp) (IPDPS), EC 1.17.1.2
   H+ + 1-hydroxy-2-methyl-2-(E)-butenyl 4-diphosphate + NADH -> H2O + Isopentenyl diphosphate + NAD+  (cytosol)

34. Pyridoxine 5'-phosphate synthase (PDX5PS)
   1-deoxy-D-xylulose 5-phosphate + NAD+ + O-Phospho-4-hydroxy-L-threonine -> CO2 + H+ + 2 H2O + Phosphate + Pyridoxine 5'-phosphate + NADH  (cytosol)

35. Pyridoxine 5'-phosphate oxidase (anaerboic (PDX5PO2)
   NAD+ + Pyridoxine 5'-phosphate -> H+ + Pyridoxal 5'-phosphate + NADH  (cytosol)

36. D-alanine transaminase (ALATA_D2)
   ala-D + Pyridoxal 5'-phosphate -> Pyruvate + Pyridoxamine 5'-phosphate  (cytosol)

37. Hypothetical enyme (HYPOE), EC 3.1.3.74
   H2O + Pyridoxamine 5'-phosphate -> Pyridoxamine + Phosphate  (cytosol)

38. Pyridoxamine kinase (PYDAMK), EC 2.7.1.35
   ATP C10H12N5O13P3 + Pyridoxamine -> Pyridoxamine 5'-phosphate + ADP C10H12N5O10P2 + H+  (cytosol)

39. Pyridoxamine 5'-phosphate oxidase (PYAM5PO), EC 1.4.3.5
   H2O + O2 + Pyridoxamine 5'-phosphate -> Hydrogen peroxide + Pyridoxal 5'-phosphate + Ammonium  (cytosol)

40. Alanine transaminase (ALATA_L2)
   ala-L + Pyridoxal 5'-phosphate -> Pyruvate + Pyridoxamine 5'-phosphate  (cytosol)

41. Pyridoxal 5-phosphate phosphatase (PYDXPP), EC 3.1.3.74
   H2O + Pyridoxal 5'-phosphate -> Pyridoxal + Phosphate  (cytosol)

42. Pyridoxal kinase (PYDXK), EC 2.7.1.35
   ATP C10H12N5O13P3 + Pyridoxal -> ADP C10H12N5O10P2 + H+ + Pyridoxal 5'-phosphate  (cytosol)

43. Pyridoxine 5'-phosphate oxidase (PDX5POi), EC 1.4.3.5
   O2 + Pyridoxine 5'-phosphate -> Hydrogen peroxide + Pyridoxal 5'-phosphate  (cytosol)

44. Pyridoxine 5-phosphate phosphatase (PDXPP), EC 3.1.3.74
   H2O + Pyridoxine 5'-phosphate -> Pyridoxine + Phosphate  (cytosol)

45. Pyridoxine kinase (PYDXNK), EC 2.7.1.35
   ATP C10H12N5O13P3 + Pyridoxine -> ADP C10H12N5O10P2 + H+ + Pyridoxine 5'-phosphate  (cytosol)

46. Thiazole phosphate synthesis (THZPSN3)
   ATP C10H12N5O13P3 + Dehydroglycine + 1-deoxy-D-xylulose 5-phosphate + H+ + IscS with bound sulfur + NADPH -> CO2 + NADP+ + 2 H2O + Diphosphate + AMP C10H12N5O7P + 4-Methyl-5-(2-phosphoethyl)-thiazole + IscS sulfur acceptor protein  (cytosol)

47. Thiamine-phosphate diphosphorylase (TMPPP), EC 2.5.1.3
   2-Methyl-4-amino-5-hydroxymethylpyrimidine diphosphate + 4-Methyl-5-(2-phosphoethyl)-thiazole + H+ -> Thiamin monophosphate + Diphosphate  (cytosol)

48. Thiamine-phosphate kinase (TMPK), EC 2.7.4.16
   ATP C10H12N5O13P3 + Thiamin monophosphate -> ADP C10H12N5O10P2 + Thiamine diphosphate  (cytosol)

49. Thiamin pyrophosphatase (TDP), EC 3.6.1, 3.6.1.-, 3.6.1.15
   H2O + Thiamine diphosphate -> H+ + Thiamin monophosphate + Phosphate  (cytosol)

50. ThDP adenylyl transferase (ThDPAT), EC 2.7.7
   ADP C10H12N5O10P2 + H+ + Thiamine diphosphate -> Adenosine thiamine triphosphate + Phosphate  (cytosol)

51. ISC Cysteine desulfuration (ICYSDS)
   cys-L + IscS sulfur acceptor protein -> ala-L + IscS with bound sulfur  (cytosol)

52. 8-amino-7-oxononanoate synthase (AOXSr2), EC 2.3.1.47
   ala-L + Pimeloyl-[acyl-carrier protein] -> CO2 + ACP + 8-Amino-7-oxononanoate  (cytosol)

53. Adenosylmethionine-8-amino-7-oxononanoate transaminase (AMAOTr), EC 2.6.1.62
   8-Amino-7-oxononanoate + S-Adenosyl-L-methionine <-> 7,8-Diaminononanoate + S-Adenosyl-4-methylthio-2-oxobutanoate  (cytosol)

54. Dethiobiotin synthase (DBTS), EC 6.3.3.3
   ATP C10H12N5O13P3 + CO2 + 7,8-Diaminononanoate -> ADP C10H12N5O10P2 + 3 H+ + Phosphate + Dethiobiotin  (cytosol)

55. Biotin synthase (BTS5)
   [2Fe-2S] iron-sulfur cluster + S-Adenosyl-L-methionine + Dethiobiotin -> H+ + Biotin + dad-5 + [2Fe-1S] desulfurated iron-sulfur cluster + met-L  (cytosol)

56. ISC [2Fe-2S] regeneration (I2FE2SR)
   [2Fe-1S] desulfurated iron-sulfur cluster + IscS with bound sulfur + IscU scaffold protein -> 4 H+ + iscu-2fe2s + IscS sulfur acceptor protein  (cytosol)

57. ISC [2Fe-2S] Synthesis II (I2FE2SS2)
   FADH2 + 2 Fe2+ + 2 IscS with bound sulfur + iscu-2fe2s -> 6 H+ + iscu-2fe2s2 + FAD + 2 IscS sulfur acceptor protein  (cytosol)

58. ISC [4Fe-4S] Reduction (I4FE4SR)
   FADH2 + 2 H+ + iscu-2fe2s2 -> iscu-4fe4s + FAD  (cytosol)

59. ISC [4Fe-4S] Transfer (I4FE4ST)
   4 H+ + iscu-4fe4s -> IscU scaffold protein + [4Fe-4S] iron-sulfur cluster  (cytosol)

60. Iron-sulfur cluster damage (peroxide, spontaneous) (FESD1s)
   2 [4Fe-4S] iron-sulfur cluster + 2 H+ + Hydrogen peroxide -> 2 Iron (Fe3+) + 2 [3Fe-4S] damaged iron-sulfur cluster + 2 H2O  (cytosol)

61. Iron-sulfur cluster repair (FESR)
   [3Fe-4S] damaged iron-sulfur cluster + Fe2+ -> [4Fe-4S] iron-sulfur cluster  (cytosol)

62. Iron-sulfur cluster damage (nitrous oxide, spontaneous) (FESD2s)
   2 [4Fe-4S] iron-sulfur cluster + 2 H+ + 2 Nitric oxide -> 2 Iron (Fe3+) + 2 [3Fe-4S] damaged iron-sulfur cluster + H2O + Nitrous oxide  (cytosol)

63. Fe(III) reduction (FE3Ri)
   FADH2 + 2 Iron (Fe3+) -> 2 H+ + 2 Fe2+ + FAD  (cytosol)

64. Ferrochelatase (FCLT), EC 4.99.1.1
   Fe2+ + Protoporphyrin -> 2 H+ + Protoheme C34H30FeN4O4  (cytosol)

65. ISC [2Fe-2S] Synthesis (I2FE2SS)
   FADH2 + 2 Fe2+ + 2 IscS with bound sulfur + IscU scaffold protein -> 6 H+ + FAD + iscu-2fe2s + 2 IscS sulfur acceptor protein  (cytosol)

66. ISC [2Fe-2S] Transfer (I2FE2ST)
   4 H+ + iscu-2fe2s -> IscU scaffold protein + [2Fe-2S] iron-sulfur cluster  (cytosol)

67. SUF [2Fe-2S] Synthesis (S2FE2SS)
   ATP C10H12N5O13P3 + FADH2 + 2 Fe2+ + H2O + SufBCD scaffold complex + 2 SufSE with bound sulfur -> ADP C10H12N5O10P2 + 7 H+ + 2 SufSE sulfur acceptor complex + Phosphate + FAD + sufbcd-2fe2s  (cytosol)

68. SUF [2Fe-2S] Synthesis II (S2FE2SS2)
   ATP C10H12N5O13P3 + FADH2 + 2 Fe2+ + H2O + sufbcd-2fe2s + 2 SufSE with bound sulfur -> ADP C10H12N5O10P2 + 7 H+ + 2 SufSE sulfur acceptor complex + Phosphate + FAD + sufbcd-2fe2s2  (cytosol)

69. SUF [4Fe-4S] Reduction (S4FE4SR)
   FADH2 + 2 H+ + sufbcd-2fe2s2 -> sufbcd-4fe4s + FAD  (cytosol)

70. SUF [4Fe-4S] Transfer (S4FE4ST)
   4 H+ + sufbcd-4fe4s -> SufBCD scaffold complex + [4Fe-4S] iron-sulfur cluster  (cytosol)

71. Lipoate synthase (LIPOS)
   [4Fe-4S] iron-sulfur cluster + 2 S-Adenosyl-L-methionine + H+ + NAD+ + Octanoate (protein bound) -> 2 dad-5 + 2 Fe2+ + Lipoate (protein bound) + [2Fe-2S] iron-sulfur cluster + NADH + 2 met-L  (cytosol)

72. 5'-deoxyadenosine nuclosidase (5DOAN)
   dad-5 + H2O -> 5'-deoxyribose + Adenine  (cytosol)

73. Sirohydrochlorin ferrochelatase (SHCHF), EC 4.99.1.4
   Fe2+ + Sirohydrochlorin -> 3 H+ + Siroheme C42H36FeN4O16  (cytosol)

74. SUF [2Fe-2S] regeneration (S2FE2SR)
   [2Fe-1S] desulfurated iron-sulfur cluster + ATP C10H12N5O13P3 + H2O + SufBCD scaffold complex + SufSE with bound sulfur -> ADP C10H12N5O10P2 + 5 H+ + SufSE sulfur acceptor complex + Phosphate + sufbcd-2fe2s  (cytosol)

75. SUF [2Fe-2S] Transfer (S2FE2ST)
   4 H+ + sufbcd-2fe2s -> SufBCD scaffold complex + [2Fe-2S] iron-sulfur cluster  (cytosol)

76. SUF Cysteine desulfuration (SCYSDS)
   cys-L + SufSE sulfur acceptor complex -> ala-L + SufSE with bound sulfur  (cytosol)

77. MoaD sulfuration (nadh, assumed) (MOADSUx)
   IscS with bound sulfur + MoaD Protein with bound AMP + NADH -> NAD+ + AMP C10H12N5O7P + MoaD Protein with thiocarboxylate + IscS sulfur acceptor protein  (cytosol)

78. Molybdopterin synthase (MPTS)
   Cyclic pyranopterin monophosphate + Copper + 2 MoaD Protein with thiocarboxylate -> Molybdopterin + 5 H+ + 2 MoaD Protein with carboxylate  (cytosol)

79. Molybdopterin synthase sulfurylase (MPTSS)
   ATP C10H12N5O13P3 + H+ + MoaD Protein with carboxylate -> MoaD Protein with bound AMP + Diphosphate  (cytosol)

80. Molybdopterin adenylyltransferase (MPTAT), EC 2.7.7.75
   ATP C10H12N5O13P3 + H+ + Molybdopterin -> Diphosphate + Adenylated molybdopterin  (cytosol)

81. Bis-molybdenum cofactor synthase (BMOCOS)
   Molybdenum cofactor + Adenylated molybdopterin -> Copper + Bis-molybdenum cofactor + AMP C10H12N5O7P  (cytosol)

82. Bis-molybdopterin guanine dinucleotide synthase (single GDP) (BMOGDS1)
   Bis-molybdenum cofactor + GTP C10H12N5O14P3 + H+ -> Bis-molybdopterin mono-guanine dinucleotide + Diphosphate  (cytosol)

83. Bis-molybdopterin guanine dinucleotide synthase (BMOGDS2)
   Bis-molybdopterin mono-guanine dinucleotide + GTP C10H12N5O14P3 + H+ -> Bis-molybdopterin guanine dinucleotide + Diphosphate  (cytosol)

84. Tungsten bispterin cofactor synthase (BWCOS)
   Adenylated molybdopterin + Tungsten binding cofactor -> Tungsten bispterin cofactor + Copper + AMP C10H12N5O7P  (cytosol)

85. Tungsten bispterin guanine dinucleotide synthase (single GDP) (BWCOGDS1)
   Tungsten bispterin cofactor + GTP C10H12N5O14P3 + H+ -> Diphosphate + Tungsten bispterin cofactor mono-guanine dinucleotide  (cytosol)

86. Tungsten bispterin guanine dinucleotide synthase (BWCOGDS2)
   Tungsten bispterin cofactor mono-guanine dinucleotide + GTP C10H12N5O14P3 + H+ -> Tungsten bispterin cofactor guanine dinucleotide + Diphosphate  (cytosol)

87. Molybdenum cofactor synthase (MOCOS)
   2 H+ + Molybdate + Adenylated molybdopterin -> Copper + H2O + AMP C10H12N5O7P + Molybdenum cofactor  (cytosol)

88. Molybdopterin cytidine dinucleotide synthase (MOCDS)
   CTP C9H12N3O14P3 + H+ + Molybdenum cofactor -> Molybdopterin cytosine dinucleotide + Diphosphate  (cytosol)

89. Molybdopterin guanine dinucleotide synthase (MOGDS)
   GTP C10H12N5O14P3 + H+ + Molybdenum cofactor -> Molybdopterin guanine dinucleotide + Diphosphate  (cytosol)

90. Tungsten pterin cofactor synthase (WCOS)
   2 H+ + Adenylated molybdopterin + Tungstate -> Copper + Tungsten binding cofactor + H2O + AMP C10H12N5O7P  (cytosol)

91. Gamma-glutamylcysteine synthetase (GLUCYS), EC 6.3.2.2
   ATP C10H12N5O13P3 + cys-L + glu-L -> ADP C10H12N5O10P2 + H+ + Gamma-L-Glutamyl-L-cysteine + Phosphate  (cytosol)

92. Glutathione synthetase (GTHS), EC 6.3.2.3
   ATP C10H12N5O13P3 + Gamma-L-Glutamyl-L-cysteine + Glycine -> Reduced glutathione + ADP C10H12N5O10P2 + H+ + Phosphate  (cytosol)

93. Formaldehyde glutathione ligase (spontaneous) (FALGTHLs), EC 4.4.1.22
   Formaldehyde + Reduced glutathione <-> Hydroxymethylglutathione  (cytosol)

94. Formaldehyde dehydrogenase (FALDH2), EC 1.1.1, 1.1.1.284
   Hydroxymethylglutathione + NAD+ <-> H+ + S-Formylglutathione + NADH  (cytosol)

95. S-Formylglutathione hydralase (SFGTHi), EC 3.1.2.12
   S-Formylglutathione + H2O -> Reduced glutathione + H+ + Formate  (cytosol)

96. Glutathione oxidoreductase (GTHOr), EC 1.8.1.7
   Oxidized glutathione + H+ + NADPH <-> 2 Reduced glutathione + NADP+  (cytosol)

97. Glutamyl-tRNA synthetase (GLUTRS), EC 6.1.1, 6.1.1.17, 6.1.1.24
   ATP C10H12N5O13P3 + glu-L + TRNA (Glu) -> Diphosphate + AMP C10H12N5O7P + L-Glutamyl-tRNA(Glu)  (cytosol)

98. Glutamyl-tRNA reductase (GLUTRR), EC 1.2.1.70
   L-Glutamyl-tRNA(Glu) + H+ + NADPH -> L-Glutamate 1-semialdehyde + NADP+ + TRNA (Glu)  (cytosol)

99. Glutamate-1-semialdehyde aminotransferase (G1SAT), EC 5.4.3.8
   L-Glutamate 1-semialdehyde <-> 5-Amino-4-oxopentanoate  (cytosol)

100. Porphobilinogen synthase (PPBNGS), EC 4.2.1.24
   2 5-Amino-4-oxopentanoate -> H+ + 2 H2O + Porphobilinogen  (cytosol)

101. Hydroxymethylbilane synthase (HMBS), EC 2.5.1.61, 4.3.1.8
   H2O + 4 Porphobilinogen -> Hydroxymethylbilane + 4 Ammonium  (cytosol)

102. Uroporphyrinogen-III synthase (UPP3S), EC 4.2.1.75
   Hydroxymethylbilane -> Uroporphyrinogen III + H2O  (cytosol)

103. Uroporphyrinogen methyltransferase (UPP3MT), EC 2.1.1.107
   2 S-Adenosyl-L-methionine + Uroporphyrinogen III -> H+ + Dihydrosirohydrochlorin + 2 S-Adenosyl-L-homocysteine  (cytosol)

104. Sirohydrochlorin dehydrogenase (NAD) (SHCHD2), EC 1.3.1.76
   Dihydrosirohydrochlorin + NAD+ -> H+ + Sirohydrochlorin + NADH  (cytosol)

105. Uroporphyrinogen decarboxylase (uroporphyrinogen III) (UPPDC1), EC 4.1.1.37
   4 H+ + Uroporphyrinogen III -> Coproporphyrinogen III + 4 CO2  (cytosol)

106. Coproporphyrinogen oxidase (O2 required) (CPPPGO), EC 1.3.3.3
   Coproporphyrinogen III + 2 H+ + O2 -> 2 CO2 + 2 H2O + Protoporphyrinogen IX  (cytosol)

107. Protoporphyrinogen oxidase (aerobic) (PPPGO), EC 1.3.3.4
   1.5 O2 + Protoporphyrinogen IX -> 3 H2O + Protoporphyrin  (cytosol)

108. Protoporphyrinogen oxidase (anaerobic) (PPPGO3), EC 1.3.3.4
   3 Fumarate + Protoporphyrinogen IX -> 3 Succinate + Protoporphyrin  (cytosol)

109. Oxygen Independent coproporphyrinogen-III oxidase (CPPPGO2), EC 1.3.98.3, 1.3.99.22
   2 S-Adenosyl-L-methionine + Coproporphyrinogen III -> 2 CO2 + 2 dad-5 + Protoporphyrinogen IX + 2 met-L  (cytosol)

110. O-Phospho-4-hydroxy-L-threonine:2-oxoglutarate aminotransferase (OHPBAT), EC 2.6.1.52
   glu-L + 2-Oxo-3-hydroxy-4-phosphobutanoate <-> 2-Oxoglutarate + O-Phospho-4-hydroxy-L-threonine  (cytosol)

111. 2-succinyl-5-enolpyruvyl-6-hydroxy-3-cyclohexene-1-carboxylate synthase (SEPHCHCS), EC 2.2.1.9
   2-Oxoglutarate + H+ + Isochorismate -> CO2 + 2-succinyl-5-enolpyruvyl-6-hydroxy-3-cyclohexene-1-carboxylate  (cytosol)

112. 2-succinyl-6-hydroxy-2,4-cyclohexadiene 1-carboxylate synthase (SHCHCS3), EC 4.2.99.20
   2-succinyl-5-enolpyruvyl-6-hydroxy-3-cyclohexene-1-carboxylate -> Pyruvate + 2-Succinyl-6-hydroxy-2,4-cyclohexadiene-1-carboxylate  (cytosol)

113. O-succinylbenzoate-CoA synthase (SUCBZS), EC 4.2.1.113
   2-Succinyl-6-hydroxy-2,4-cyclohexadiene-1-carboxylate -> O-Succinylbenzoate + H2O  (cytosol)

114. O-succinylbenzoate-CoA ligase (SUCBZL), EC 6.2.1.26
   ATP C10H12N5O13P3 + CoA + O-Succinylbenzoate -> O-Succinylbenzoyl-CoA + Diphosphate + AMP C10H12N5O7P  (cytosol)

115. 1,4-dihydroxy-2-napthoyl-CoA synthase (DHNCOAS)
   H+ + O-Succinylbenzoyl-CoA -> H2O + 1,4-dihydroxy-2-napthoyl-CoA  (cytosol)

116. 1,4-dihydroxy-2-napthoyl-CoA thioesterase (DHNCOAT)
   1,4-dihydroxy-2-napthoyl-CoA + H2O -> H+ + 1,4-Dihydroxy-2-naphthoate + CoA  (cytosol)

117. 4-Hydroxy-L-threonine synthase (4HTHRS), EC 4.2.3, 4.2.3.1
   H2O + O-Phospho-4-hydroxy-L-threonine -> 4-Hydroxy-L-threonine + Phosphate  (cytosol)

118. 4-amino-2-methyl-5-phosphomethylpyrimidine synthetase (AMPMS2)
   5-amino-1-(5-phospho-D-ribosyl)imidazole + H2O + NAD+ -> 3 H+ + 4-Amino-2-methyl-5-phosphomethylpyrimidine + 2 Formate + NADH  (cytosol)

119. Phosphomethylpyrimidine kinase (PMPK), EC 2.7.4.7
   4-Amino-2-methyl-5-phosphomethylpyrimidine + ATP C10H12N5O13P3 -> ADP C10H12N5O10P2 + 2-Methyl-4-amino-5-hydroxymethylpyrimidine diphosphate  (cytosol)

120. 2-Methyl-4-amino-5-hydroxymethylpyrimidine diphosphatase (2MAHMP)
   2-Methyl-4-amino-5-hydroxymethylpyrimidine diphosphate + H2O -> H+ + 4-Amino-2-methyl-5-phosphomethylpyrimidine + Phosphate  (cytosol)

121. Aspartate 1-decarboxylase (ASP1DC), EC 4.1.1.11, 4.1.1.15
   asp-L + H+ -> CO2 + ala-B  (cytosol)

122. Pantothenate synthase (PANTS), EC 6.3.2.1
   ala-B + ATP C10H12N5O13P3 + (R)-Pantoate -> H+ + Diphosphate + AMP C10H12N5O7P + (R)-Pantothenate  (cytosol)

123. Pantothenate kinase (PNTK), EC 2.7.1.33
   ATP C10H12N5O13P3 + (R)-Pantothenate -> ADP C10H12N5O10P2 + H+ + D-4'-Phosphopantothenate  (cytosol)

124. Phosphopantothenate-cysteine ligase (PPNCL2), EC 6.3.2.5
   D-4'-Phosphopantothenate + CTP C9H12N3O14P3 + cys-L -> H+ + N-((R)-4-Phosphopantothenoyl)-L-cysteine + Diphosphate + CMP C9H12N3O8P  (cytosol)

125. Phosphopantothenoylcysteine decarboxylase (PPCDC), EC 4.1.1.36
   N-((R)-4-Phosphopantothenoyl)-L-cysteine + H+ -> CO2 + Pantetheine 4'-phosphate  (cytosol)

126. Pantetheine-phosphate adenylyltransferase (PTPATi), EC 2.7.7.3
   ATP C10H12N5O13P3 + H+ + Pantetheine 4'-phosphate -> Dephospho-CoA + Diphosphate  (cytosol)

127. Dephospho-CoA kinase (DPCOAK), EC 2.7.1.24
   ATP C10H12N5O13P3 + Dephospho-CoA -> ADP C10H12N5O10P2 + H+ + CoA  (cytosol)

128. Triphosphoribosyl-dephospho-CoA synthase (TPRDCOAS), EC 2.4.2.52
   ATP C10H12N5O13P3 + Dephospho-CoA -> 2'-(5''-triphosphoribosyl)-3'-dephospho-CoA + Adenine  (cytosol)

129. L-aspartate oxidase (ASPO3)
   asp-L + Ubiquinone-8 -> H+ + Iminoaspartate + Ubiquinol-8  (cytosol)

130. Quinolinate synthase (QULNS), EC 2.5.1.72
   Dihydroxyacetone phosphate + Iminoaspartate -> 2 H2O + Quinolinate + Phosphate  (cytosol)

131. Nicotinate-nucleotide diphosphorylase (carboxylating) (NNDPR), EC 2.4.2.19
   2 H+ + 5-Phospho-alpha-D-ribose 1-diphosphate + Quinolinate -> CO2 + Diphosphate + Nicotinate D-ribonucleotide  (cytosol)

132. Nicotinate-nucleotide dimethylbenzimidazole phosphoribosyltransferase (NNDMBRT), EC 2.4.2.21
   5,6-Dimethylbenzimidazole + Nicotinate D-ribonucleotide -> H+ + Nicotinate + N1-(5-Phospho-alpha-D-ribosyl)-5,6-dimethylbenzimidazole  (cytosol)

133. Alpha-ribazole 5-phosphate phosphatase (RZ5PP), EC 3.1.3.73
   N1-(5-Phospho-alpha-D-ribosyl)-5,6-dimethylbenzimidazole + H2O -> N1-(alpha-D-ribosyl)-5,6-dimethylbenzimidazole + Phosphate  (cytosol)

134. Adenosylcobalamin 5'-phosphate synthase (ADOCBLS), EC 2.7.8.26
   Adenosine-GDP-cobinamide + N1-(alpha-D-ribosyl)-5,6-dimethylbenzimidazole -> H+ + GMP C10H12N5O8P + Adenosylcobalamin  (cytosol)

135. Cob(I)alamin adenosyltransferase (CBLAT), EC 2.5.1.17
   ATP C10H12N5O13P3 + Cob(I)alamin + H+ <-> Adenosylcobalamin + Inorganic triphosphate  (cytosol)

136. Cobinamide adenyltransferase (CBIAT), EC 2.5.1.17
   ATP C10H12N5O13P3 + Cobinamide + H+ <-> Adenosyl cobinamide + Inorganic triphosphate  (cytosol)

137. Adenosyl cobinamide kinase (ADOCBIK), EC 2.7.1.156
   Adenosyl cobinamide + ATP C10H12N5O13P3 -> ADP C10H12N5O10P2 + H+ + Adenosyl cobinamide phosphate  (cytosol)

138. Adenosyl cobinamide phosphate guanyltransferase (ACBIPGT), EC 2.7.7.62
   Adenosyl cobinamide phosphate + GTP C10H12N5O14P3 + H+ -> Adenosine-GDP-cobinamide + Diphosphate  (cytosol)

139. Nicotinic acid mononucleotide pyrophosphorylase (NAMNPP), EC 6.3.4.21
   ATP C10H12N5O13P3 + H2O + Nicotinate + 5-Phospho-alpha-D-ribose 1-diphosphate -> ADP C10H12N5O10P2 + Diphosphate + Phosphate + Nicotinate D-ribonucleotide  (cytosol)

140. L-aspartate oxidase (ASPO4)
   asp-L + Menaquinone 8 -> H+ + Menaquinol 8 + Iminoaspartate  (cytosol)

141. L-aspartate oxidase (ASPO5), EC 1.5.99
   asp-L + Fumarate -> Succinate + H+ + Iminoaspartate  (cytosol)

142. L-aspartate oxidase (ASPO6), EC 1.4.3.16
   asp-L + O2 -> Hydrogen peroxide + H+ + Iminoaspartate  (cytosol)

143. Biotin sulfoxide reductase (BSORx)
   D-biotin d-sulfoxide + H+ + NADH -> H2O + Biotin + NAD+  (cytosol)

144. Biotin sulfoxide reductase (BSORy), EC 1.-.-.-
   D-biotin d-sulfoxide + H+ + NADPH -> NADP+ + H2O + Biotin  (cytosol)

145. Chorismate pyruvate lyase (CHRPL), EC 4.1.3.40
   Chorismate -> Pyruvate + 4-Hydroxybenzoate  (cytosol)

146. Cyclic pyranopterin monophosphate synthase (CPMPS), EC 4.1.99.18
   GTP C10H12N5O14P3 + H2O -> Diphosphate + Cyclic pyranopterin monophosphate  (cytosol)

147. 3,4-Dihydroxy-2-butanone-4-phosphate synthase (DB4PS), EC 4.1.99.12
   ru5p-D -> H+ + 3,4-dihydroxy-2-butanone 4-phosphate + Formate  (cytosol)

148. Riboflavin synthase (RBFSa), EC 2.5.1.78, 2.5.1.9
   4-(1-D-Ribitylamino)-5-aminouracil + 3,4-dihydroxy-2-butanone 4-phosphate -> 6,7-Dimethyl-8-(1-D-ribityl)lumazine + 2 H2O + Phosphate  (cytosol)

149. Riboflavin synthase (RBFSb), EC 2.5.1.9
   2 6,7-Dimethyl-8-(1-D-ribityl)lumazine -> 4-(1-D-Ribitylamino)-5-aminouracil + Riboflavin C17H20N4O6  (cytosol)

150. Flavin reductase (FLVR), EC 1.5.1.30, 1.5.1.41
   H+ + NADPH + Riboflavin C17H20N4O6 -> NADP+ + Reduced riboflavin  (cytosol)

151. Flavin reductase (NAD) (FLVRx), EC 1.5.1.36, 1.5.1.41
   H+ + NADH + Riboflavin C17H20N4O6 -> Reduced riboflavin + NAD+  (cytosol)

152. Riboflavin kinase (RBFK), EC 2.7.1.26
   ATP C10H12N5O13P3 + Riboflavin C17H20N4O6 -> ADP C10H12N5O10P2 + H+ + FMN C17H19N4O9P  (cytosol)

153. FMN adenylyltransferase (FMNAT), EC 2.7.7.2
   ATP C10H12N5O13P3 + FMN C17H19N4O9P + H+ -> Diphosphate + FAD  (cytosol)

154. FMN reductase (FMNRx), EC 1.5.1.-, 1.5.1.36, 1.5.1.39
   FMN C17H19N4O9P + H+ + NADH -> Reduced FMN + NAD+  (cytosol)

155. FMN reductase (FMNRx2), EC 1.5.1.-, 1.5.1.38, 1.5.1.39
   FMN C17H19N4O9P + H+ + NADPH -> NADP+ + Reduced FMN  (cytosol)

156. 2,3-dihydroxybenzoylserine hydrolase (DHBSH)
   2,3-dihydroxybenzoylserine + H2O -> 2,3-Dihydroxybenzoate + ser-L  (cytosol)

157. 2,3-dihydro-2,3-dihydroxybenzoate dehydrogenase (DHBD), EC 1.3.1.28
   2,3-Dihydro-2,3-dihydroxybenzoate + NAD+ <-> H+ + 2,3-Dihydroxybenzoate + NADH  (cytosol)

158. 2,3-dihydroxybenzoate adenylate synthase (DHBS), EC 2.7.7.58
   2,3-Dihydroxybenzoate + ATP C10H12N5O13P3 + H+ -> Diphosphate + (2,3-Dihydroxybenzoyl)adenylate  (cytosol)

159. Enterochelin synthase (ENTCS)
   3 (2,3-Dihydroxybenzoyl)adenylate + 3 L-seryl-AMP -> 9 H+ + Enterochelin + 6 AMP C10H12N5O7P  (cytosol)

160. (L-seryl)adenylate synthase (SERASr)
   ATP C10H12N5O13P3 + H+ + ser-L <-> L-seryl-AMP + Diphosphate  (cytosol)

161. 1-Deoxy-D-xylulose kinase (DXYLK), EC 2.7.1
   ATP C10H12N5O13P3 + 1-deoxy-D-xylulose -> ADP C10H12N5O10P2 + H+ + 1-deoxy-D-xylulose 5-phosphate  (cytosol)

162. Erythrose 4-phosphate dehydrogenase (E4PD), EC 1.2.1.72
   D-Erythrose 4-phosphate + H2O + NAD+ <-> 2 H+ + 4-Phospho-D-erythronate + NADH  (cytosol)

163. Erythronate 4-phosphate (4per) dehydrogenase (PERD), EC 1.1.1.290
   4-Phospho-D-erythronate + NAD+ <-> 2-Oxo-3-hydroxy-4-phosphobutanoate + H+ + NADH  (cytosol)

164. FAD reductase (FADRx), EC 1.5.1.36, 1.5.1.37, 1.5.1.45
   FAD + H+ + NADH -> FADH2 + NAD+  (cytosol)

165. FAD reductase (FADRx2), EC 1.5.1.30, 1.5.1.45
   FAD + H+ + NADPH -> NADP+ + FADH2  (cytosol)

166. GDP diphosphokinase (GDPDPK), EC 2.7.6.5
   ATP C10H12N5O13P3 + GDP C10H12N5O11P2 -> Guanosine 3',5'-bis(diphosphate) + H+ + AMP C10H12N5O7P  (cytosol)

167. Guanosine-3',5'-bis(diphosphate) 3'-diphosphatase (PPGPPDP), EC 3.1.7.2
   H2O + Guanosine 3',5'-bis(diphosphate) -> Diphosphate + GDP C10H12N5O11P2  (cytosol)

168. Glutathione hydralase (periplasmic) (GTHRDHpp), EC 3.4.19, 3.4.19.13
   Reduced glutathione + H2O -> glu-L + Cys Gly C5H10N2O3S  (periplasm)

169. GTP cyclohydrolase I (GTPCI), EC 3.5.4.16
   GTP C10H12N5O14P3 + H2O -> 2-Amino-4-hydroxy-6-(erythro-1,2,3-trihydroxypropyl)dihydropteridine triphosphate + H+ + Formate  (cytosol)

170. 6-carboxy-5,6,7,8-tetrahydropterin synthase (CPH4S), EC 4.1.2.50
   2-Amino-4-hydroxy-6-(erythro-1,2,3-trihydroxypropyl)dihydropteridine triphosphate + H2O -> H+ + 6-carboxy-5,6,7,8-tetrahydropterin + Acetaldehyde + Inorganic triphosphate  (cytosol)

171. 7-deaza-7-carboxyguanine synthase (CDGS), EC 4.3.99.3
   6-carboxy-5,6,7,8-tetrahydropterin + H+ -> 7-deaza-7-carboxyguanine + Ammonium  (cytosol)

172. 7-cyano-7-carbaguanine synthase (CCGS), EC 6.3.4.20
   ATP C10H12N5O13P3 + 7-deaza-7-carboxyguanine + Ammonium -> ADP C10H12N5O10P2 + H+ + 7-cyano-7-carbaguanine + H2O + Phosphate  (cytosol)

173. 7-cyano-7-deazaguanine reductase (CDGR), EC 1.7.1.13
   3 H+ + 2 NADPH + 7-cyano-7-carbaguanine -> 2 NADP+ + 7-aminomethyl-7-deazaguanine  (cytosol)

174. Dihydroneopterin triphosphate 2'-epimerase (DHPTPE), EC 5.1.99.
   2-Amino-4-hydroxy-6-(erythro-1,2,3-trihydroxypropyl)dihydropteridine triphosphate <-> Dihydromonapterin-triphosphate  (cytosol)

175. Dihydroneopterin triphosphate pyrophosphatase (DNTPPA), EC 3.6.1.67
   2-Amino-4-hydroxy-6-(erythro-1,2,3-trihydroxypropyl)dihydropteridine triphosphate + H2O -> Dihydroneopterin monophosphate + H+ + Diphosphate  (cytosol)

176. Dihydroneopterin monophosphate dephosphorylase (DNMPPA), EC 3.6.1, 3.6.1.-
   Dihydroneopterin monophosphate + H2O -> Phosphate + Dihydroneopterin  (cytosol)

177. Dihydroneopterin aldolase reversible (DHNPA2r), EC 4.1.2.25
   Dihydroneopterin <-> Glycolaldehyde + 6-hydroxymethyl dihydropterin  (cytosol)

178. 6-hydroxymethyl-dihydropterin pyrophosphokinase (HPPK2), EC 2.7.6.3
   6-hydroxymethyl dihydropterin + ATP C10H12N5O13P3 -> H+ + AMP C10H12N5O7P + 6-hydroxymethyl-dihydropterin pyrophosphate  (cytosol)

179. Dihydroneopterin epimerase (DHNPTE)
   Dihydroneopterin <-> Dihydromonapterin  (cytosol)

180. Dihydromonapterin reductase (DHMPTR)
   Dihydromonapterin + H+ + NADPH -> NADP+ + Tetrahydromonapterin  (cytosol)

181. GTP cyclohydrolase II (25drapp) (GTPCII2), EC 3.5.4.25
   GTP C10H12N5O14P3 + 3 H2O -> 2,5-Diamino-6-(ribosylamino)-4-(3H)-pyrimidinone 5'-phosphate + 2 H+ + Diphosphate + Formate  (cytosol)

182. Diaminohydroxyphosphoribosylaminopryrimidine deaminase (25drapp) (DHPPDA2), EC 3.5.4.26
   2,5-Diamino-6-(ribosylamino)-4-(3H)-pyrimidinone 5'-phosphate + H+ + H2O -> 5-Amino-6-(5'-phosphoribosylamino)uracil + Ammonium  (cytosol)

183. 5-amino-6-(5-phosphoribosylamino)uracil reductase (APRAUR), EC 1.1.1.193
   5-Amino-6-(5'-phosphoribosylamino)uracil + H+ + NADPH -> NADP+ + 5-Amino-6-(5'-phosphoribitylamino)uracil  (cytosol)

184. Pyrimidine phosphatase (PMDPHT), EC 3.1.3.-, 3.1.3.104
   5-Amino-6-(5'-phosphoribitylamino)uracil + H2O -> 4-(1-D-Ribitylamino)-5-aminouracil + Phosphate  (cytosol)

185. GTP diphosphokinase (GTPDPK), EC 2.7.6.5
   ATP C10H12N5O13P3 + GTP C10H12N5O14P3 -> H+ + AMP C10H12N5O7P + Guanosine 3'-diphosphate 5'-triphosphate  (cytosol)

186. Guanosine 3'-diphosphate 5'-triphosphate 3'-diphosphatase (GDPTPDP), EC 3.1.7.2
   Guanosine 3'-diphosphate 5'-triphosphate + H2O -> Diphosphate + GTP C10H12N5O14P3  (cytosol)

187. Guanosine-5'-triphosphate,3'-diphosphate diphosphatase (GTPDPDP), EC 3.6.1.11, 3.6.1.40
   Guanosine 3'-diphosphate 5'-triphosphate + H2O -> Guanosine 3',5'-bis(diphosphate) + H+ + Phosphate  (cytosol)

188. Hydroxyethylthiazole kinase (HETZK), EC 2.7.1.50
   4-Methyl-5-(2-hydroxyethyl)-thiazole + ATP C10H12N5O13P3 -> ADP C10H12N5O10P2 + H+ + 4-Methyl-5-(2-phosphoethyl)-thiazole  (cytosol)

189. Hydroxymethylpyrimidine kinase (ATP) (HMPK1), EC 2.7.1.49
   4-Amino-5-hydroxymethyl-2-methylpyrimidine + ATP C10H12N5O13P3 -> ADP C10H12N5O10P2 + H+ + 4-Amino-2-methyl-5-phosphomethylpyrimidine  (cytosol)

190. Isochorismate synthase (ICHORS), EC 5.4.4.2
   Chorismate <-> Isochorismate  (cytosol)

191. Isochorismatase (ICHORT), EC 3.3.2.1
   H2O + Isochorismate -> Pyruvate + 2,3-Dihydro-2,3-dihydroxybenzoate  (cytosol)

192. Lipoate-ATP adenylate transferase (LIPATPT), EC 2.7.7.63, 6.3.1.20
   ATP C10H12N5O13P3 + Lipoate -> Diphosphate + Lipoyl-AMP  (cytosol)

193. Lipoyl-adenylate protein ligase (LIPAMPL)
   Lipoyl-AMP -> AMP C10H12N5O7P + Lipoate (protein bound)  (cytosol)

194. Lipoyl(octanoyl) transferase (LIPOCT)
   H+ + Octanoyl-ACP (n-C8:0ACP) -> Octanoate (protein bound) + ACP  (cytosol)

195. Malonyl-CoA methyltransferase (MALCOAMT)
   S-Adenosyl-L-methionine + Malonyl CoA C24H33N7O19P3S -> Malonyl-CoA methyl ester + S-Adenosyl-L-homocysteine  (cytosol)

196. 3-Oxo-glutaryl-[ACP] methyl ester synthase (OGMEACPS)
   H+ + Malonyl-[acyl-carrier protein] + Malonyl-CoA methyl ester -> CO2 + 3-Oxo-glutaryl-[acyl-carrier protein] methyl ester + CoA  (cytosol)

197. 3-Oxo-glutaryl-[ACP] methyl ester reductase (OGMEACPR)
   H+ + NADPH + 3-Oxo-glutaryl-[acyl-carrier protein] methyl ester -> NADP+ + 3-Hydroxyglutaryl-[acyl-carrier protein] methyl ester  (cytosol)

198. 3-Oxo-glutaryl-[ACP] methyl ester dehydratase (OGMEACPD), EC 4.2.1.59
   3-Hydroxyglutaryl-[acyl-carrier protein] methyl ester -> H2O + Enoylglutaryl-[acyl-carrier protein] methyl ester  (cytosol)

199. Enoylglutaryl-[ACP] methyl ester reductase (EGMEACPR), EC 1.3.1.10
   Enoylglutaryl-[acyl-carrier protein] methyl ester + H+ + NADPH -> NADP+ + Glutaryl-[acyl-carrier protein] methyl ester  (cytosol)

200. 3-Oxo-pimeloyl-[ACP] methyl ester synthase (OPMEACPS)
   Glutaryl-[acyl-carrier protein] methyl ester + H+ + Malonyl-[acyl-carrier protein] -> CO2 + ACP + 3-Oxo-pimeloyl-[acyl-carrier protein] methyl ester  (cytosol)

201. 3-Oxo-pimeloyl-[ACP] methyl ester reductase (OPMEACPR)
   H+ + NADPH + 3-Oxo-pimeloyl-[acyl-carrier protein] methyl ester -> NADP+ + 3-Hydroxypimeloyl-[acyl-carrier protein] methyl ester  (cytosol)

202. 3-Oxo-pimeloyl-[ACP] methyl ester dehydratase (OPMEACPD), EC 4.2.1.59
   3-Hydroxypimeloyl-[acyl-carrier protein] methyl ester -> Enoylpimeloyl-[acyl-carrier protein] methyl ester + H2O  (cytosol)

203. Enoylpimeloyl-[ACP] methyl ester reductase (EPMEACPR), EC 1.3.1.10
   Enoylpimeloyl-[acyl-carrier protein] methyl ester + H+ + NADPH -> Pimeloyl-[acyl-carrier protein] methyl ester + NADP+  (cytosol)

204. Pimeloyl-[ACP] methyl ester esterase (PMEACPE), EC 3.1.1.85
   H2O + Pimeloyl-[acyl-carrier protein] methyl ester -> Pimeloyl-[acyl-carrier protein] + Methanol  (cytosol)

205. 3-methyl-2-oxobutanoate hydroxymethyltransferase (MOHMT), EC 2.1.2.11
   3-Methyl-2-oxobutanoate + H2O + 5,10-Methylenetetrahydrofolate -> 5,6,7,8-Tetrahydrofolate + 2-Dehydropantoate  (cytosol)

206. 2-dehydropantoate 2-reductase (DPR), EC 1.1.1.169
   2-Dehydropantoate + H+ + NADPH -> NADP+ + (R)-Pantoate  (cytosol)

207. NAD diphosphatase (NADDP), EC 3.6.1.22, 3.6.1.9
   H2O + NAD+ -> NMN C11H14N2O8P + 2 H+ + AMP C10H12N5O7P  (cytosol)

208. Nicotinamide-nucleotide adenylyltransferase (NMNAT), EC 2.7.7.1, 2.7.7.18
   ATP C10H12N5O13P3 + H+ + NMN C11H14N2O8P -> Diphosphate + NAD+  (cytosol)

209. Nicotinamide-nucleotide amidase (NMNDA), EC 3.5.1.42
   H2O + NMN C11H14N2O8P -> Ammonium + Nicotinate D-ribonucleotide  (cytosol)

210. NMN nucleosidase (NMNN), EC 3.2.2.14
   H2O + NMN C11H14N2O8P -> H+ + Alpha-D-Ribose 5-phosphate + Nicotinamide  (cytosol)

211. Nicotinamidase (NNAM), EC 3.5.1.19
   H2O + Nicotinamide -> Nicotinate + Ammonium  (cytosol)

212. NAD kinase (NADK), EC 2.7.1.23
   ATP C10H12N5O13P3 + NAD+ -> ADP C10H12N5O10P2 + NADP+ + H+  (cytosol)

213. NAD nucleosidase (NADN), EC 3.2.2.5, 3.2.2.6, 3.5.1.-
   H2O + NAD+ -> H+ + Nicotinamide + ADPribose C15H21N5O14P2  (cytosol)

214. NADP phosphatase (NADPPPS), EC 3.1.3.-, 3.1.3.1, 3.1.3.2
   H2O + NADP+ -> Phosphate + NAD+  (cytosol)

215. NAD synthase (nh3) (NADS1), EC 6.3.1.5, 6.3.5.1
   ATP C10H12N5O13P3 + Deamino-NAD+ + Ammonium -> H+ + Diphosphate + NAD+ + AMP C10H12N5O7P  (cytosol)

216. Octanoate non-lipoylated apo domain ligase (OCTNLL)
   ATP C10H12N5O13P3 + H+ + Octanoate (n-C8:0) -> Octanoate (protein bound) + Diphosphate + AMP C10H12N5O7P  (cytosol)

217. Thiamine kinase (TMK), EC 2.7.1.89
   ATP C10H12N5O13P3 + Thiamin -> ADP C10H12N5O10P2 + H+ + Thiamin monophosphate  (cytosol)

218. Tyrosine lyase (TYRL), EC 4.1.99.19
   S-Adenosyl-L-methionine + NADPH + tyr-L -> NADP+ + H+ + P-Cresol + dad-5 + Dehydroglycine + met-L  (cytosol)